A KEGG organism pathway
Organism: Rahnella aquatilis HX2 (Prokaryotes > Bacteria > Enterobacteria > Rahnella)
Derived from the reference map by orthology, which does not show that the pathway is active here.

## Reaction sequence 1
Step 1: D-Glucose 1-phosphate => ADP-glucose. ATP + D-Glucose 1-phosphate <=> Diphosphate + ADP-glucose (R00948, EC 2.7.7.27). Catalysed by glucose-1-phosphate adenylyltransferase: glgC (Q7S_01025).
Step 2: ADP-glucose => Amylose. ADP-glucose + Amylose <=> ADP + Amylose (R02421, EC 2.4.1.21). Catalysed by starch synthase: glgA (Q7S_01030).
Step 3: Amylose <=> Starch (R02110, EC 2.4.1.18). Catalysed by 1,4-alpha-glucan branching enzyme: Q7S_01015.
Step 4: Starch => Maltodextrin. Starch + n H2O <=> (n+1) Maltodextrin (R11261, EC 3.2.1.68). Catalysed by isoamylase: Q7S_11365.
Step 5: Maltodextrin <=> 1-alpha-D-[(1->4)-alpha-D-Glucosyl](n-1)-alpha-D-glucopyranoside (R01824, EC 5.4.99.15). Catalysed by (1->4)-alpha-D-glucan 1-alpha-D-glucosylmutase: Q7S_24916.
Step 6: 1-alpha-D-[(1->4)-alpha-D-Glucosyl](n-1)-alpha-D-glucopyranoside => alpha,alpha-Trehalose. 1-alpha-D-[(1->4)-alpha-D-Glucosyl](n-1)-alpha-D-glucopyranoside + H2O <=> alpha,alpha-Trehalose + Maltodextrin (R11256, EC 3.2.1.141). Catalysed by maltooligosyltrehalose trehalohydrolase: Q7S_24921.

## Reaction sequence 2
Step 1: Starch => D-Glucose 1-phosphate. Starch + Orthophosphate <=> Amylose + D-Glucose 1-phosphate (R02111, EC 2.4.1.1). Catalysed by glycogen phosphorylase: Q7S_01035, Q7S_01115, Q7S_02660; 4-alpha-glucanotransferase: malQ (Q7S_01120), malQ (Q7S_02665); glycogen debranching enzyme: Q7S_01020.
Step 2: D-Glucose 1-phosphate <=> D-Glucose 6-phosphate (R08639, EC 5.4.2.2). Catalysed by phosphoglucomutase: Q7S_16005.

## Further reactions
  D-Glucose 1-phosphate => UDP-glucose. UTP + D-Glucose 1-phosphate <=> Diphosphate + UDP-glucose (R00289, EC 2.7.7.9). Catalysed by UTP--glucose-1-phosphate uridylyltransferase: Q7S_08520.
  D-Glucose => D-Glucose 6-phosphate. ATP + D-Glucose <=> ADP + D-Glucose 6-phosphate (R00299, EC 2.7.1.2). Catalysed by glucokinase: glk (Q7S_05435).
  alpha,alpha-Trehalose => D-Glucose. alpha,alpha-Trehalose + H2O <=> 2 D-Glucose (R00010, EC 3.2.1.28). Catalysed by alpha,alpha-trehalase: treF (Q7S_22811).
  beta-D-Glucose 1-phosphate <=> D-Glucose 6-phosphate (R11310, EC 5.4.2.6). Catalysed by beta-phosphoglucomutase: Q7S_19895.
  D-Glucose 6-phosphate <=> D-Fructose 6-phosphate (R00771, EC 5.3.1.9). Catalysed by glucose-6-phosphate isomerase: pgi (Q7S_20835).
  UDP-glucose + D-Glucose 6-phosphate => alpha,alpha'-Trehalose 6-phosphate. UDP-glucose + alpha-D-Glucose 6-phosphate <=> UDP + alpha,alpha'-Trehalose 6-phosphate (R02737, EC 2.4.1.15). Catalysed by trehalose 6-phosphate synthase: Q7S_22816.
  alpha,alpha'-Trehalose 6-phosphate => D-Glucose + D-Glucose 6-phosphate. H2O + alpha,alpha'-Trehalose 6-phosphate <=> D-Glucose + D-Glucose 6-phosphate (R00837, EC 3.2.1.93). Catalysed by trehalose-6-phosphate hydrolase: Q7S_02585.
  alpha,alpha'-Trehalose 6-phosphate => alpha,alpha-Trehalose. alpha,alpha'-Trehalose 6-phosphate + H2O <=> alpha,alpha-Trehalose + Orthophosphate (R02778, EC 3.1.3.12). Catalysed by trehalose 6-phosphate phosphatase: Q7S_22821.
  alpha,alpha-Trehalose => alpha,alpha'-Trehalose 6-phosphate. alpha,alpha-Trehalose + Protein N(pi)-phospho-L-histidine <=> alpha,alpha'-Trehalose 6-phosphate + Protein histidine (R02780, EC 2.7.1.201). Catalysed by sugar PTS system EIIA component: Q7S_05295; trehalose PTS system EIIBC or EIIBCA component: Q7S_02590.
  Cellobiose => D-Glucose. Cellobiose + H2O <=> 2 D-Glucose (R00306, EC 3.2.1.21). Catalysed by beta-glucosidase: Q7S_09990, Q7S_02645.
  Cellobiose => 6-Phospho-beta-D-glucosyl-(1,4)-D-glucose. Protein N(pi)-phospho-L-histidine + Cellobiose <=> Protein histidine + 6-Phospho-beta-D-glucosyl-(1,4)-D-glucose (R11172, EC 2.7.1.205). Catalysed by cellobiose PTS system EIIA component: Q7S_03840, Q7S_23776; cellobiose PTS system EIIB component: Q7S_00960, Q7S_03855; cellobiose PTS system EIIC component: Q7S_00965, Q7S_03845, Q7S_22220, Q7S_23781.
  6-Phospho-beta-D-glucosyl-(1,4)-D-glucose => D-Glucose 6-phosphate + D-Glucose. 6-Phospho-beta-D-glucosyl-(1,4)-D-glucose + H2O <=> D-Glucose + D-Glucose 6-phosphate (R00839, EC 3.2.1.86). Catalysed by 6-phospho-beta-glucosidase: Q7S_23766; 6-phospho-beta-glucosidase: Q7S_00970, Q7S_12125, Q7S_03850, Q7S_08405, Q7S_19760, Q7S_24976.
  Cellodextrin => Cellobiose + D-Glucose. Cellodextrin + (n-2) H2O <=> (n-2) D-Glucose + Cellobiose (R02887, EC 3.2.1.21). Catalysed by beta-glucosidase: Q7S_09990, Q7S_02645.
  Starch <=> Dextrin + Maltose (R02112, EC 3.2.1.1). Catalysed by alpha-amylase: malS (Q7S_16700), Q7S_22976.
  Maltose => D-Glucose. Maltose + H2O <=> 2 D-Glucose (R00028, EC 3.2.1.20). Catalysed by alpha-glucosidase: Q7S_13345, Q7S_05040.
  Maltose => Maltose 6'-phosphate. Protein N(pi)-phospho-L-histidine + Maltose <=> Protein histidine + Maltose 6'-phosphate (R04111, EC 2.7.1.208). Catalysed by sugar PTS system EIIA component: Q7S_05295; maltose/glucose PTS system EIICB component: Q7S_03060, Q7S_03795, Q7S_11070.
  Maltose => D-Glucose + Amylose. Amylose + n D-Glucose <=> n Maltose (R05196, EC 2.4.1.25). Catalysed by 4-alpha-glucanotransferase: malQ.
  Maltodextrin => Maltose. Maltodextrin + H2O <=> Maltose (R11262, EC 3.2.1.1). Catalysed by alpha-amylase: malS, Q7S_22976.
  Sucrose => D-Glucose + D-Fructose. Sucrose + H2O <=> D-Fructose + D-Glucose (R00801, EC 3.2.1.20, 3.2.1.26). Catalysed by alpha-glucosidase: Q7S_13345, Q7S_05040; beta-fructofuranosidase: Q7S_07815.
  D-Fructose => D-Fructose 6-phosphate. ATP + D-Fructose <=> ADP + D-Fructose 6-phosphate (R00760, EC 2.7.1.4). Catalysed by fructokinase: Q7S_24626, Q7S_17120, Q7S_25966.
  Sucrose => Sucrose 6-phosphate. Sucrose + Protein N(pi)-phospho-L-histidine <=> Sucrose 6-phosphate + Protein histidine (R00811, EC 2.7.1.211). Catalysed by sucrose PTS system EIIBCA or EIIBC component: Q7S_24616, Q7S_17250.
  Sucrose 6-phosphate => D-Fructose + D-Glucose 6-phosphate. Sucrose 6-phosphate + H2O <=> D-Fructose + D-Glucose 6-phosphate (R03921, EC 3.2.1.26). Catalysed by beta-fructofuranosidase: Q7S_07815.
  Sucrose => Levan + D-Glucose. D-Glucose + Levan <=> Sucrose + Levan (R05140, EC 2.4.1.10). Catalysed by levansucrase: Q7S_07855.
  UDP-glucose => Cellulose. UDP-glucose + Cellulose <=> UDP + Cellulose (R02889, EC 2.4.1.12). Catalysed by cellulose synthase (UDP-forming): Q7S_00520.
  beta-D-Glucoside => D-Glucose. beta-D-Glucoside + H2O <=> D-Glucose + ROH (R03527, EC 3.2.1.21). Catalysed by beta-glucosidase: Q7S_09990, Q7S_02645.

Name of this pathway: Starch and sucrose metabolism - Rahnella aquatilis HX2
KEGG pathway raa00500
Class: Metabolism > Carbohydrate metabolism

## Modules complete in this genome
  Trehalose biosynthesis, D-glucose-1P => trehalose (M00565)
  Glycogen degradation, glycogen => glucose-6P (M00855)
  Glycogen biosynthesis, glucose-1P => glycogen/starch (M00854)
